One subsystem of Leuconostoc mesenteroides strain LK-151 (Tjmoutinho/Lactobacillus), a genome-scale metabolic model of Leuconostoc mesenteroides: 7 reactions and 6 genes.
The model file names no subsystems; reactions are grouped by the subsystem or pathway that their identifiers have in BiGG, VMH, KEGG or MetaCyc, so a group may be only a fragment of its pathway.

1. UDP-N-acetylmuramoyl-L-alanyl-D-glutamate:L-lysine gamma-ligase (ADP-forming), EC 6.3.2.7
   ATP + L-Lysine + UDP-N-acetylmuramoyl-L-alanyl-D-glutamate ⇌ ADP + Phosphate + H+ + UDP-N-acetylmuramoyl-L-alanyl-D-glutamyl-L-lysine  (cytosol)
   Genes: 1245__SBML_DOT0SBML_DOT__peg_._2132 or 1245__SBML_DOT0SBML_DOT__peg_._990

2. Undecaprenyl-diphosphate phosphohydrolase, EC 3.6.1.27
   H2O + Bactoprenyl diphosphate → Phosphate + 2 H+ + Undecaprenylphosphate  (cytosol)
   Genes: 1245__SBML_DOT0SBML_DOT__peg_._351

3. UDPMurAc(oyl-L-Ala-D-gamma-Glu-L-Lys-D-Ala-D-Ala):undecaprenyl-phosphate phospho-N-acetylmuramoyl-pentapeptide-transferase, EC 2.7.8.13
   Undecaprenylphosphate + UDPMurAc(oyl-L-Ala-D-gamma-Glu-L-Lys-D-Ala-D-Ala) ⇌ UMP + MurAc(oyl-L-Ala-D-gamma-Glu-L-Lys-D-Ala-D-Ala)-diphospho- undecaprenol  (cytosol)
   Genes: 1245__SBML_DOT0SBML_DOT__peg_._1797

4. UDP-N-acetylmuramoyl-L-alanyl-gamma-D-glutamyl-meso-2,6-diaminopimeloyl-D-alanyl-D-alanine:undecaprenyl-phosphate phospho-N-acetylmuramoyl-pentapeptide-transferase, EC 2.7.8.13
   Undecaprenylphosphate + UDP-N-acetylmuramoyl-L-alanyl-D-glutamyl-6-carboxy-L-lysyl-D-alanyl- D-alanine ⇌ UMP + Undecaprenyl-diphospho-N-acetylmuramoyl-L-alanyl-D-glutamyl-meso-2-6-diaminopimeloyl-D-alanyl-D-alanine  (cytosol)
   Genes: 1245__SBML_DOT0SBML_DOT__peg_._1797

5. UDP-N-acetyl-D-glucosamine:undecaprenyl-diphospho-N-acetylmuramoyl-L-alanyl-gamma-D-glutamyl-meso-2,6-diaminopimeloyl-D-alanyl-D-alanine 4-beta-N-acetylglucosaminlytransferase, EC 2.4.1.227
   UDP-N-acetylglucosamine + Undecaprenyl-diphospho-N-acetylmuramoyl-L-alanyl-D-glutamyl-meso-2-6-diaminopimeloyl-D-alanyl-D-alanine ⇌ UDP + Undecaprenyl-diphospho-N-acetylmuramoyl--N-acetylglucosamine-L-ala-D-glu-meso-2-6-diaminopimeloyl-D-ala-D-ala  (cytosol)
   Genes: 1245__SBML_DOT0SBML_DOT__peg_._1795

6. UDP-N-acetyl-D-glucosamine:N-acetyl-alpha-D-muramyl(oyl-L-Ala-gamma-D-Glu-L-Lys-D-Ala-D-Ala)-diphosphoundecaprenol 4-beta-N-acetylglucosaminlytransferase, EC 2.4.1.227
   UDP-N-acetylglucosamine + MurAc(oyl-L-Ala-D-gamma-Glu-L-Lys-D-Ala-D-Ala)-diphospho- undecaprenol ⇌ UDP + Undecaprenyl-diphospho-N-acetylmuramoyl-(N-acetylglucosamine)-L-alanyl-gamma-D-glutamyl-L-lysyl-D-alanyl-D-alanine  (cytosol)
   Genes: 1245__SBML_DOT0SBML_DOT__peg_._1795

7. Undecaprenyl-diphospho-N-acetylmuramoyl-(N-acetylglucosamine)-L-alanyl-gamma-D-glutamyl-L-lysyl-D-alanyl-D-alanine:ammonia ligase (ADP-forming), EC 6.3.5.-
   ATP + NH3 + Undecaprenyl-diphospho-N-acetylmuramoyl-(N-acetylglucosamine)-L-alanyl-gamma-D-glutamyl-L-lysyl-D-alanyl-D-alanine → ADP + Phosphate + H+ + Undecaprenyl-diphospho-N-acetylmuramoyl-(N-acetylglucosamine)-L-alanyl-D-isoglutaminyl-L-lysyl-D-alanyl-D-alanine  (cytosol)
   Genes: 1245__SBML_DOT0SBML_DOT__peg_._915

Subsystem: Peptidoglycan biosynthesis